One subsystem of RA8 (SystemsBioinformatics/pub-data), a genome-scale metabolic model of Pseudomonas putida KT2440: 3 reactions and 5 genes.

- alpha-D-glucopyranose 1-phosphate <=> D-glucose-6-phosphate in the system. alpha-phosphoglucomutase (EC 5.4.2.2), encoded by PP_3578 or PP_5288.
- D-glucose-6-phosphate <=> beta-D-fructofuranose 6-phosphate in the system. phosphoglucose isomerase;glucose-6-phosphate isomerase;Glucose-6-phosphate isomerase;glucose 6-phosphate isomerase;phosphohexose isomerase (EC 5.3.1.9), encoded by PP_1808 or PP_4701.
- alpha-D-glucopyranose 1-phosphate + H+ + UTP <=> UDP-alpha-D-glucose + diphosphate in the system. UDP-glucose pyrophosphorylase;UTP-glucose-1-phosphate uridylyltransferase;UTP:glucose-1-phosphate uridylyltransferase;UDP-galactose/glucose pyrophosphorylase;UDP-D-glucose pyrophosphorylase;UTP--glucose-1-phosphate uridylyltransferase;UTPmdashglucose-1-phosphate uridylyltransferase (EC 2.7.7.64, 2.7.7.9), encoded by PP_3821. PMID 16829585.

Subsystem: sucrose degradation II (sucrose synthase)